Aminosugar metabolism in Enterococcus faecalis Ned10
Subsystem of AGORA2 Enterococcus faecalis Ned10, a genome-scale metabolic model of Enterococcus faecalis Ned10, version 2.01. It holds 12 reactions and 16 genes.

- N-acetyl-D-glucosamine + ATP → N-acetyl-D-glucosamine 6-phosphate(2-) + ADP + proton in the cytosol. N-Acetylglucosamine Kinase (EC 2.7.1.59), no gene assigned.
- N-acetyl-D-glucosamine 6-phosphate(2-) + Water → Acetate + D-Glucosamine 6-phosphate in the cytosol. N-Acetylglucosamine-6-Phosphate Deacetylase (EC 3.5.1.25), encoded by UM7_RS18105 or UM7_RS10580.
- D-Glucosamine 6-phosphate + Water → D-Fructose 6-phosphate + Ammonium in the cytosol. Glucosamine-6-Phosphate Deaminase (EC 3.5.99.6), encoded by UM7_RS06400 or UM7_RS06475.
- D-Fructose 6-phosphate + L-glutamine → D-Glucosamine 6-phosphate + L-glutamate in the cytosol. Glutamine-Fructose-6-Phosphate Transaminase (EC 2.6.1.16), encoded by 1158657.3.1931.peg.
- N-acetyl-D-mannosamine 6-phosphate(2-) ⇌ N-acetyl-D-glucosamine 6-phosphate(2-) in the cytosol. N-acetylmannosamine 6-phosphate epimerase (EC 5.1.3.9), encoded by UM7_RS06790.
- N-Acetyl-D-glucosamine 1-phosphate + proton + UTP → Diphosphate + UDP-N-acetyl-alpha-D-glucosamine(2-) in the cytosol. UDP-N-Acetylglucosamine Diphosphorylase (EC 2.7.7.23), encoded by 1158657.3.106_5_4.peg.
- UDP-N-acetyl-alpha-D-glucosamine(2-) ⇌ UDP-N-acetyl-D-mannosamine in the cytosol. UDP-N-acetylglucosamine 2-epimerase (EC 5.1.3.14), encoded by UM7_RS17330.
- UDP-N-acetyl-D-mannosamine + Undecaprenyl diphospho N-acetyl-glucosamine ⇌ N-Acetyl-beta-D-mannosaminyl-1,4-N-acetyl-D- glucosaminyldiphosphoundecaprenol + proton + UDP in the cytosol. beta-1,4-N-acetylmannosaminyltransferase (EC 2.4.1.187), encoded by UM7_RS09885.
- Water + UDP-N-acetyl-alpha-D-glucosamine(2-) ⇌ N-acetyl-D-mannosamine + proton + UDP in the cytosol. UDP-N-acetyl-D-glucosamine 2-epimerase (Hydrolysis) (EC 3.2.1.183, 5.1.3.14, 5.1.3.7), encoded by UM7_RS17330.
- UDP-N-acetyl-alpha-D-glucosamine(2-) ⇌ UDP-N-acetyl-D-galactosamine(2-) in the cytosol. UDP-N-Acetylglucosamine 4-Epimerase (EC 5.1.3.7), encoded by UM7_RS09210 or UM7_RS16650 or UM7_RS13930 or UM7_RS07105.
- Phosphoenolpyruvate + UDP-N-acetyl-alpha-D-glucosamine(2-) ⇌ hydrogenphosphate + UDP-N-acetyl-3-O-(1-carboxyvinyl)-D-glucosamine in the cytosol. UDP-N-acetylglucosamine 1-carboxyvinyltransferase (EC 2.5.1.7), encoded by UM7_RS09710 or UM7_RS15525.
- UDP-D-galactose(2-) → UDP-D-galacto-1,4-furanose in the cytosol. UDPgalactopyranose mutase (EC 5.4.99.9), encoded by UM7_RS15140.

Genes: UM7_RS18105, UM7_RS10580, UM7_RS06790, UM7_RS06400, UM7_RS06475, 1158657.3.1931.peg, UM7_RS09885, UM7_RS17330, UM7_RS09210, UM7_RS16650, UM7_RS13930, UM7_RS07105, UM7_RS09710, UM7_RS15525, 1158657.3.106_5_4.peg, UM7_RS15140